Path2Models BMID000000140736: Sulfur metabolism
Organism: Sphingobium chlorophenolicum L-1
16 reactions and 27 genes.
The model assigns no subsystems; reactions are grouped by the KEGG pathway of their KEGG reaction, so a group may be only a fragment of its pathway. Arrows are two-way because the pipeline did not curate directions.

1. O3-acetyl-L-serine:hydrogen-sulfide 2-amino-2-carboxyethyltransferase (MNXR30965_i), EC 2.5.1.47, 2.5.1.49, 2.5.1.65, 4.2.99.8
   acetate + L-cysteine zwitterion <-> O-acetyl-L-serine zwitterion + hydrogen sulfide  (intracellular)
   Genes: Sphch_1435 or Sphch_3515 or MetaCyc_GJJA_3577_MONOMER or MetaCyc_GJJA_1463_MONOMER
   KEGG R00897

2. acetyl-CoA:L-serine O-acetyltransferase (MNXR4808_i), EC 2.3.1.30
   CoA + O-acetyl-L-serine zwitterion <-> acetyl-CoA(4-) + L-serine  (intracellular)
   Genes: Sphch_0484 or Sphch_1111 or Sphch_1383 or MetaCyc_GJJA_487_MONOMER or MetaCyc_GJJA_1133_MONOMER or MetaCyc_GJJA_1411_MONOMER
   KEGG R00586

3. O4-succinyl-L-homoserine:hydrogen sulfide S-(3-amino-3-carboxypropyl)transferase (MNXR32404_i), EC 2.5.1.-, 2.5.1.48, 4.2.99.9
   O-succinyl-L-homoserinate(1-) + hydrogen sulfide <-> homocysteine zwitterion + succinate(2-)  (intracellular)
   Genes: Sphch_0372
   KEGG R01288

4. Taurine, 2-oxoglutarate:O2 oxidoreductase (sulfite-forming) (MNXR4987_i), EC 1.14.11.17
   CO(2) + ammonioacetaldehyde + succinate(2-) + HSO(3)(-) <-> 2-oxoglutarate + taurine + dioxygen  (intracellular)
   Genes: Sphch_3564 or Sphch_3611 or Sphch_3735 or MetaCyc_GJJA_3797_MONOMER
   KEGG R05320

5. Sulfite:oxygen oxidoreductase (MNXR5501_i), EC 1.8.3.1
   H2O + dioxygen + HSO(3)(-) <-> H(+) + hydrogen peroxide + sulfate  (intracellular)
   Genes: MetaCyc_GJJA_4023_MONOMER
   KEGG R00533

6. ATP:sulfate adenylyltransferase (MNXR4764_i), EC 2.7.7.4
   H(+) + ATP + sulfate <-> diphosphate(3-) + adenosine 5'-phosphosulfate  (intracellular)
   Genes: Sphch_3380 or Sphch_3381 or MetaCyc_GJJA_3438_MONOMER
   KEGG R00529

7. ATP:adenylylsulfate 3'-phosphotransferase (MNXR513_i), EC 2.7.1.25
   H(+) + 3'-phosphoadenosine-5'-phosphosulfate + ADP <-> adenosine 5'-phosphosulfate + ATP  (intracellular)
   Genes: Sphch_3380 or Sphch_3379 or MetaCyc_GJJA_3437_MONOMER
   KEGG R00509

8. 3'-Phospho-5'-adenylyl sulfate 3'-phosphohydrolase (MNXR966_i), EC 3.1.3.7
   H2O + 3'-phosphoadenosine-5'-phosphosulfate <-> adenosine 5'-phosphosulfate + phosphate  (intracellular)
   Genes: Sphch_3379 or Sphch_3380
   KEGG R00508

9. ADP:sulfate adenylyltransferase (MNXR4859_i), EC 2.7.7.5
   H(+) + sulfate + ADP <-> adenosine 5'-phosphosulfate + phosphate  (intracellular)
   Genes: Sphch_3380 or Sphch_3381
   KEGG R00530

10. Adenylylsulfate sulfohydrolase (MNXR5457_i), EC 3.6.2.1
   H2O + adenosine 5'-phosphosulfate <-> 2 H(+) + AMP + sulfate  (intracellular)
   Genes: Sphch_3380 or Sphch_3381
   KEGG R00531

11. alkanesulfonate, reduced-FMN:oxygen oxidoreductase (MNXR60372_i), EC 1.14.14.5
   2 H(+) + H2O + aldehyde + flavin mononucleotide + HSO(3)(-) <-> FMNH2 + dioxygen + an alkanesulfonate  (intracellular)
   Genes: MetaCyc_GJJA_3609_MONOMER
   KEGG R07210

12. hydrogen-sulfide:NADP+ oxidoreductase (MNXR32737_i), EC 1.8.1.2, 1.8.2.2
   3 H2O + 3 NADP(+) + hydrogen sulfide <-> 3 H(+) + 3 NADPH + HSO(3)(-)  (intracellular)
   Genes: Sphch_0277 or MetaCyc_GJJA_277_MONOMER
   KEGG R00858

13. adenosine 3',5'-bisphosphate,sulfite:oxidized-thioredoxin oxidoreductase (3'-phosphoadenosine-5'-phosphosulfate -forming) (MNXR4102_i), EC 1.8.4.8
   H(+) + thioredoxin disulfide + adenosine 3',5'-bisphosphate + HSO(3)(-) <-> thioredoxin + 3'-phosphoadenosine-5'-phosphosulfate  (intracellular)
   Genes: Sphch_0275 or MetaCyc_GJJA_275_MONOMER
   KEGG R02021

14. Hydrogen-sulfide:ferredoxin oxidoreductase (MNXR56739_i), EC 1.8.7.1
   8 H(+) + 3 reduced ferredoxin + HSO(3)(-) <-> 3 oxidized ferredoxin + 3 H2O + hydrogen sulfide  (intracellular)
   Genes: Sphch_0277
   KEGG R00859

15. hydrogen-sulfide:acceptor oxidoreductase (MNXR56720_i), EC 1.8.99.1
   3 H2O + hydrogen sulfide + an oxidized electron acceptor <-> 6 H(+) + AH2 + HSO(3)(-)  (intracellular)
   Genes: Sphch_0277
   KEGG R00861

16. Succinyl-CoA:L-homoserine O-succinyltransferase (MNXR3051_i), EC 2.3.1.46
   CoA + O-succinyl-L-homoserinate(1-) <-> L-homoserine zwitterion + succinyl-CoA(5-)  (intracellular)
   Genes: Sphch_0292
   KEGG R01777

Genes: Sphch_3380, Sphch_3381, MetaCyc_GJJA_3438_MONOMER, Sphch_3379, MetaCyc_GJJA_3437_MONOMER, Sphch_0372, Sphch_1435, Sphch_3515, MetaCyc_GJJA_3577_MONOMER, MetaCyc_GJJA_1463_MONOMER, Sphch_0484, Sphch_1111, Sphch_1383, MetaCyc_GJJA_487_MONOMER, MetaCyc_GJJA_1133_MONOMER, MetaCyc_GJJA_1411_MONOMER, Sphch_0292, Sphch_3564, Sphch_3611, Sphch_3735, MetaCyc_GJJA_3797_MONOMER, Sphch_0275, MetaCyc_GJJA_275_MONOMER, Sphch_0277, MetaCyc_GJJA_277_MONOMER, MetaCyc_GJJA_4023_MONOMER, MetaCyc_GJJA_3609_MONOMER